Propanoate metabolism in Homo sapiens
Subsystem of blankName (saracardoso/Metabolic_Models), a genome-scale metabolic model of Homo sapiens. It holds 21 reactions and 45 genes.

1. MAR00153, EC 6.2.1.17, 6.2.1.1, 3.1.2.2
   ATP + CoA + propanoate => AMP + PPi + propanoyl-CoA  (cytosol)
   Genes: ACSS3 or ACSS2 or ACSS1
   Evidence: PMID 11013297, 11013297, 10843999, 11150295, 1924964, 2009071, 7341659 Closed in the default model.

2. MAR04331, EC 6.2.1.17, 6.2.1.1
   AMP + H+ + propanoyl-CoA => CoA + propinol adenylate  (cytosol)
   Genes: ACSS3 or ACSS2 or ACSS1
   Evidence: PMID 10843999, 1924964, 2009071, 2884217, 7341659 Closed in the default model.

3. MAR08078
   H2O + OAA + propanoyl-CoA => 2-methylcitrate + CoA + H+  (cytosol)

4. MAR03800, EC 1.2.7.2
   2-oxobutyrate + CoA + NAD+ => CO2 + NADH + propanoyl-CoA  (mitochondria)
   Genes: BCKDHB and DLD and DBT and BCKDHA
   Evidence: PMID 2649080, 283398, 3718468, 9381974

5. MAR03212, EC 1.3.99.3
   FAD + propanoyl-CoA => acrylyl-CoA + FADH2  (mitochondria)
   Genes: ACAD10 or ACADM or ACADS or ACAD8 or ACAD9 or ACADSB or ACAD11 Closed in the default model.

6. MAR03797, EC 6.2.1.17
   AMP + PPi + propanoyl-CoA => ATP + CoA + propanoate  (mitochondria)
   Genes: ACSS3 or ACSS2 or ACSS1
   Evidence: PMID 10843999, 11150295, 1924964, 2009071, 7341659 Closed in the default model.

7. MAR04460, EC 6.2.1.1, 6.2.1.17
   ATP + H+ + propanoate => PPi + propinol adenylate  (mitochondria)
   Genes: ACSS3 or ACSS2 or ACSS1
   Evidence: PMID 10843999, 1924964, 2009071, 2884217, 7341659 Closed in the default model.

8. Formation of 2-Methyl-3-Oxo-Valeryl Coa (MAR11486), EC 2.3.1.9
   2 propanoyl-CoA => CoA + 2-Methyl-3-Oxo-Valeryl Coenzyme A  (mitochondria)
   Genes: ACAT1 Closed in the default model.

9. Formation of 2-Methyl-3-Oxo-Valerate (MAR11487)
   H2O + 2-Methyl-3-Oxo-Valeryl Coenzyme A => CoA + H+ + 2-Methyl-3-Oxo-Valerate  (mitochondria) Closed in the default model.

10. MAR04105, EC 4.1.1.9
   H+ + malonyl-CoA => acetyl-CoA + CO2  (cytosol)
   Genes: MLYCD
   Evidence: PMID 101148, 10455107, 15003260, 4180063, 4731972, 5578610, 9869665

11. MAR04106, EC 4.1.1.9
   H+ + malonyl-CoA => acetyl-CoA + CO2  (mitochondria)
   Genes: MLYCD
   Evidence: PMID 101148, 10455107, 15003260, 4180063, 4731972, 5578610, 9869665

12. MAR04107, EC 4.1.1.9
   H+ + malonyl-CoA => acetyl-CoA + CO2  (peroxisome)
   Genes: MLYCD
   Evidence: PMID 101148, 10455107, 15003260, 4180063, 4731972, 5578610, 9869665

13. MAR04459, EC 6.2.1.1, 6.2.1.17
   ATP + H+ + propanoate => PPi + propinol adenylate  (cytosol)
   Genes: ACSS3 or ACSS2 or ACSS1
   Evidence: PMID 10843999, 1924964, 2009071, 2884217, 7341659 Closed in the default model.

14. MAR04464, EC 4.1.1.4
   acetoacetate + H+ => acetone + CO2  (mitochondria)
   Evidence: PMID 4076528, 4624981, 963888

15. MAR04741, EC 3.1.2.4
   3-hydroxypropionyl-CoA + H2O => CoA + H+ + hydracrylate  (mitochondria)
   Genes: HIBCH
   Evidence: PMID 10989434, 8188708, 8824301

16. MAR04497, EC 1.1.1.59
   hydracrylate + NAD+ => 3-oxopropanoate + H+ + NADH  (mitochondria)
   Genes: DHCR24
   Evidence: PMID 13672942

17. MAR04282, EC 1.2.1.18, 1.2.1.27
   3-oxopropanoate + CoA + NAD+ => acetyl-CoA + CO2 + NADH  (mitochondria)
   Genes: ALDH6A1
   Evidence: PMID 10989432, 1527093, 2768248, 4285894

18. MAR09803
   2 H+ + malonyl-CoA + NADPH => H2O + NADP+ + 3-oxopropionyl-CoA  (mitochondria) Closed in the default model.

19. MAR09804, EC 1.1.1.-
   3-hydroxypropionyl-CoA + NADP+ => H+ + NADPH + 3-oxopropionyl-CoA  (mitochondria)
   Genes: HSD17B14 or HSD3B7 or DHRS2 or HTATIP2 or RDH10 or MDH1B or RDH12 or CBR4 or CTBP1 or RDH13 or BDH2 or HSD11B1L or SDR9C7 or SDR16C5 or HSD11B2 or SDR42E2 or SDR42E1 or WWOX or AKR1C1 or ADH5 or AKR1B10 or HSD17B11 or AKR1C4 or HSD17B8 or AKR1B15 or RDH14 Closed in the default model.

20. Acetate Coenzyme A Ligase (ADP-Forming) (MAR11394), EC 6.2.1.13
   ATP + CoA + propanoate => ADP + Pi + propanoyl-CoA  (cytosol)
   Genes: ACSS2
   Evidence: PMID 10843999 Closed in the default model.

21. Formation of 2-Methyl-3-Hydroxy-Valerate (MAR11489)
   H+ + NADH + 2-Methyl-3-Oxo-Valerate => NAD+ + 2-Methyl-3-Hydroxy-Valerate  (cytosol) Closed in the default model.